RECON4_modified (SysBioChalmers/EnzymeConstrained_humanModels): Propanoate metabolism
Organism: an organism or community that the file does not name
23 reactions and 42 genes.

- 2-oxobutyrate + CoA + NAD+ -> CO2 + H+ + NADH + propanoyl-CoA in the mitochondria. HMR_3800 (EC 1.2.7.2), no gene assigned.
- FAD + propanoyl-CoA <-> acrylyl-CoA + FADH2 in the mitochondria. HMR_3212 (EC 1.3.99.3), encoded by ACAD10 or ACADM or ACADS or ACAD8 or ACAD9 or ACADSB or ACAD11.
- AMP + PPi + propanoyl-CoA <-> ATP + CoA + propanoate in the mitochondria. HMR_3797 (EC 6.2.1.17), encoded by ACSS3 or ACSS2 or ACSS1.
- ATP + propanoate <-> PPi + propinol adenylate in the mitochondria. HMR_4460 (EC 6.2.1.1, 6.2.1.17), encoded by ACSS3 or ACSS2 or ACSS1.
- 2 propanoyl-CoA <-> CoA + 2-Methyl-3-Oxo-Valeryl Coenzyme A in the mitochondria. Formation of 2-Methyl-3-Oxo-Valeryl Coa (EC 2.3.1.9), encoded by ACAT1.
- H2O + 2-Methyl-3-Oxo-Valeryl Coenzyme A -> CoA + H+ + 2-Methyl-3-Oxo-Valerate in the mitochondria. Formation of 2-Methyl-3-Oxo-Valerate, no gene assigned.
- malonyl-CoA -> acetyl-CoA + CO2 in the cytosol. HMR_4105 (EC 4.1.1.9), encoded by MLYCD.
- malonyl-CoA -> acetyl-CoA + CO2 in the mitochondria. HMR_4106 (EC 4.1.1.9), encoded by MLYCD.
- malonyl-CoA -> acetyl-CoA + CO2 in the peroxisome. HMR_4107 (EC 4.1.1.9), encoded by MLYCD.
- acetoacetate -> acetone + CO2 in the mitochondria. HMR_4464 (EC 4.1.1.4), no gene assigned.
- 3-hydroxypropionyl-CoA + H2O -> CoA + hydracrylate in the mitochondria. HMR_4741 (EC 3.1.2.4), encoded by HIBCH.
- hydracrylate + NAD+ -> 3-oxopropanoate + H+ + NADH in the mitochondria. HMR_4497 (EC 1.1.1.59), encoded by DHCR24.
- 3-oxopropanoate + CoA + NAD+ -> acetyl-CoA + CO2 + H+ + NADH in the mitochondria. HMR_4282 (EC 1.2.1.18, 1.2.1.27), encoded by ALDH6A1.
- H+ + malonyl-CoA + NADPH <-> H2O + NADP+ + 3-oxopropionyl-CoA in the mitochondria. 3-Oxopropionyl Coenzyme A:NAD+ Oxidoreductase, no gene assigned.
- 3-hydroxypropionyl-CoA + NADP+ <-> H+ + NADPH + 3-oxopropionyl-CoA in the mitochondria. HMR 9804 (EC 1.1.1.-), encoded by HSD17B14 or HSD3B7 or DHRS2 or HTATIP2 or HSD17B8 or RDH10 or MDH1B or RDH12 or CBR4 or CTBP1 or RDH13 or BDH2 or HSD11B1L or SDR9C7 or SDR16C5 or HSD11B2 or SDR42E2 or SDR42E1 or WWOX or AKR1C1 or ENSG00000196326 or ADH5 or AKR1B10 or HSD17B11 or AKR1C4 or HSD17B8 or HSD17B8 or AKR1B15 or HSD17B8 or HSD17B8 or HSD17B8 or RDH14.
- NAD+ + hydracrylate <-> H+ + NADH + 3-oxopropanoate in the cytosol. 3-Hydroxypropionate Dehydrogenase (EC 1.1.1.59), no gene assigned. PMID 4507604.
- H2O + (Z)-But-2-Ene-1,2,3-Tricarboxylate <-> (2S,3R)-3-Hydroxybutane-1,2,3-Tricarboxylate in the cytosol. 2-Methylisocitrate Dehydratase (EC 4.2.1.99), no gene assigned. PMID 7675781, 856801.
- H+ + NADH + 2-Methyl-3-Oxo-Valerate <-> NAD+ + 2-Methyl-3-Hydroxy-Valerate in the cytosol. Formation of 2-Methyl-3-Hydroxy-Valerate, no gene assigned.
- AMP + PPi + propanoyl-CoA <-> ATP + CoA + propanoate in the cytosol. HMR_0153 (EC 6.2.1.17, 6.2.1.1, 3.1.2.2), encoded by ACSS3 or ACSS2 or ACSS1.
- ATP + propanoate <-> PPi + propinol adenylate in the cytosol. HMR_4459 (EC 6.2.1.1, 6.2.1.17), encoded by ACSS3 or ACSS2 or ACSS1.
- AMP + propanoyl-CoA <-> CoA + propinol adenylate in the cytosol. HMR_4331 (EC 6.2.1.17, 6.2.1.1), encoded by ACSS3 or ACSS2 or ACSS1.
- ATP + CoA + propanoate -> ADP + Pi + propanoyl-CoA in the cytosol. Acetate Coenzyme A Ligase (ADP-Forming) (EC 6.2.1.13), encoded by ACSS2. PMID 10843999.
- H2O + OAA + propanoyl-CoA -> 2-methylcitrate + CoA in the cytosol. HMR_8078, no gene assigned.